One subsystem of The Consensus Genome-Scale Metabolic Model of Yeast (hongzhonglu/digital_cell_course), a genome-scale metabolic model of Saccharomyces cerevisiae S288C: 60 reactions and 2 genes.

reaction | equation | compartment | EC | gene rule | PMID
1-phosphatidyl-1D-myo-inositol (1-16:0, 2-16:1) transport, ER membrane-cell envelope | 1-phosphatidyl-1D-myo-inositol (1-16:0, 2-16:1) [endoplasmic reticulum membrane] <-> 1-phosphatidyl-1D-myo-inositol (1-16:0, 2-16:1) [cell envelope] | several | - | - | -
1-phosphatidyl-1D-myo-inositol (1-16:1, 2-16:1) transport, ER membrane-cell envelope | 1-phosphatidyl-1D-myo-inositol (1-16:1, 2-16:1) [endoplasmic reticulum membrane] <-> 1-phosphatidyl-1D-myo-inositol (1-16:1, 2-16:1) [cell envelope] | several | - | - | -
1-phosphatidyl-1D-myo-inositol (1-18:0, 2-16:1) transport, ER membrane-cell envelope | 1-phosphatidyl-1D-myo-inositol (1-18:0, 2-16:1) [endoplasmic reticulum membrane] <-> 1-phosphatidyl-1D-myo-inositol (1-18:0, 2-16:1) [cell envelope] | several | - | - | -
1-phosphatidyl-1D-myo-inositol (1-18:1, 2-16:1) transport, ER membrane-cell envelope | 1-phosphatidyl-1D-myo-inositol (1-18:1, 2-16:1) [endoplasmic reticulum membrane] <-> 1-phosphatidyl-1D-myo-inositol (1-18:1, 2-16:1) [cell envelope] | several | - | - | -
1-phosphatidyl-1D-myo-inositol (1-16:0, 2-18:1) transport, ER membrane-cell envelope | 1-phosphatidyl-1D-myo-inositol (1-16:0, 2-18:1) [endoplasmic reticulum membrane] <-> 1-phosphatidyl-1D-myo-inositol (1-16:0, 2-18:1) [cell envelope] | several | - | - | -
1-phosphatidyl-1D-myo-inositol (1-16:1, 2-18:1) transport, ER membrane-cell envelope | 1-phosphatidyl-1D-myo-inositol (1-16:1, 2-18:1) [endoplasmic reticulum membrane] <-> 1-phosphatidyl-1D-myo-inositol (1-16:1, 2-18:1) [cell envelope] | several | - | - | -
1-phosphatidyl-1D-myo-inositol (1-18:0, 2-18:1) transport, ER membrane-cell envelope | 1-phosphatidyl-1D-myo-inositol (1-18:0, 2-18:1) [endoplasmic reticulum membrane] <-> 1-phosphatidyl-1D-myo-inositol (1-18:0, 2-18:1) [cell envelope] | several | - | - | -
1-phosphatidyl-1D-myo-inositol (1-18:1, 2-18:1) transport, ER membrane-cell envelope | 1-phosphatidyl-1D-myo-inositol (1-18:1, 2-18:1) [endoplasmic reticulum membrane] <-> 1-phosphatidyl-1D-myo-inositol (1-18:1, 2-18:1) [cell envelope] | several | - | - | -
phosphatidylcholine (1-16:0, 2-16:1) transport, ER membrane-cell envelope | phosphatidylcholine (1-16:0, 2-16:1) [endoplasmic reticulum membrane] <-> phosphatidylcholine (1-16:0, 2-16:1) [cell envelope] | several | - | - | -
phosphatidylcholine (1-16:1, 2-16:1) transport, ER membrane-cell envelope | phosphatidylcholine (1-16:1, 2-16:1) [endoplasmic reticulum membrane] <-> phosphatidylcholine (1-16:1, 2-16:1) [cell envelope] | several | - | - | -
phosphatidylcholine (1-18:0, 2-16:1) transport, ER membrane-cell envelope | phosphatidylcholine (1-18:0, 2-16:1) [endoplasmic reticulum membrane] <-> phosphatidylcholine (1-18:0, 2-16:1) [cell envelope] | several | - | - | -
phosphatidylcholine (1-18:1, 2-16:1) transport, ER membrane-cell envelope | phosphatidylcholine (1-18:1, 2-16:1) [endoplasmic reticulum membrane] <-> phosphatidylcholine (1-18:1, 2-16:1) [cell envelope] | several | - | - | -
phosphatidylcholine (1-16:0, 2-18:1) transport, ER membrane-cell envelope | phosphatidylcholine (1-16:0, 2-18:1) [endoplasmic reticulum membrane] <-> phosphatidylcholine (1-16:0, 2-18:1) [cell envelope] | several | - | - | -
phosphatidylcholine (1-16:1, 2-18:1) transport, ER membrane-cell envelope | phosphatidylcholine (1-16:1, 2-18:1) [endoplasmic reticulum membrane] <-> phosphatidylcholine (1-16:1, 2-18:1) [cell envelope] | several | - | - | -
phosphatidylcholine (1-18:0, 2-18:1) transport, ER membrane-cell envelope | phosphatidylcholine (1-18:0, 2-18:1) [endoplasmic reticulum membrane] <-> phosphatidylcholine (1-18:0, 2-18:1) [cell envelope] | several | - | - | -
phosphatidylcholine (1-18:1, 2-18:1) transport, ER membrane-cell envelope | phosphatidylcholine (1-18:1, 2-18:1) [endoplasmic reticulum membrane] <-> phosphatidylcholine (1-18:1, 2-18:1) [cell envelope] | several | - | - | -
phosphatidylethanolamine (1-16:0, 2-16:1) transport, ER membrane-cell envelope | phosphatidylethanolamine (1-16:0, 2-16:1) [endoplasmic reticulum membrane] <-> phosphatidylethanolamine (1-16:0, 2-16:1) [cell envelope] | several | - | DRS2 [YAL026C] | -
phosphatidylethanolamine (1-16:1, 2-16:1) transport, ER membrane-cell envelope | phosphatidylethanolamine (1-16:1, 2-16:1) [endoplasmic reticulum membrane] <-> phosphatidylethanolamine (1-16:1, 2-16:1) [cell envelope] | several | - | DRS2 [YAL026C] | -
phosphatidylethanolamine (1-18:0, 2-16:1) transport, ER membrane-cell envelope | phosphatidylethanolamine (1-18:0, 2-16:1) [endoplasmic reticulum membrane] <-> phosphatidylethanolamine (1-18:0, 2-16:1) [cell envelope] | several | - | DRS2 [YAL026C] | -
phosphatidylethanolamine (1-18:1, 2-16:1) transport, ER membrane-cell envelope | phosphatidylethanolamine (1-18:1, 2-16:1) [endoplasmic reticulum membrane] <-> phosphatidylethanolamine (1-18:1, 2-16:1) [cell envelope] | several | - | DRS2 [YAL026C] | -
phosphatidylethanolamine (1-16:0, 2-18:1) transport, ER membrane-cell envelope | phosphatidylethanolamine (1-16:0, 2-18:1) [endoplasmic reticulum membrane] <-> phosphatidylethanolamine (1-16:0, 2-18:1) [cell envelope] | several | - | DRS2 [YAL026C] | -
phosphatidylethanolamine (1-16:1, 2-18:1) transport, ER membrane-cell envelope | phosphatidylethanolamine (1-16:1, 2-18:1) [endoplasmic reticulum membrane] <-> phosphatidylethanolamine (1-16:1, 2-18:1) [cell envelope] | several | - | DRS2 [YAL026C] | -
phosphatidylethanolamine (1-18:0, 2-18:1) transport, ER membrane-cell envelope | phosphatidylethanolamine (1-18:0, 2-18:1) [endoplasmic reticulum membrane] <-> phosphatidylethanolamine (1-18:0, 2-18:1) [cell envelope] | several | - | DRS2 [YAL026C] | -
phosphatidylethanolamine (1-18:1, 2-18:1) transport, ER membrane-cell envelope | phosphatidylethanolamine (1-18:1, 2-18:1) [endoplasmic reticulum membrane] <-> phosphatidylethanolamine (1-18:1, 2-18:1) [cell envelope] | several | - | DRS2 [YAL026C] | -
phosphatidyl-L-serine (1-16:0, 2-16:1) transport, ER membrane-cell envelope | phosphatidyl-L-serine (1-16:0, 2-16:1) [endoplasmic reticulum membrane] <-> phosphatidyl-L-serine (1-16:0, 2-16:1) [cell envelope] | several | - | NEO1 [YIL048W] | -
phosphatidyl-L-serine (1-16:1, 2-16:1) transport, ER membrane-cell envelope | phosphatidyl-L-serine (1-16:1, 2-16:1) [endoplasmic reticulum membrane] <-> phosphatidyl-L-serine (1-16:1, 2-16:1) [cell envelope] | several | - | NEO1 [YIL048W] | -
phosphatidyl-L-serine (1-18:0, 2-16:1) transport, ER membrane-cell envelope | phosphatidyl-L-serine (1-18:0, 2-16:1) [endoplasmic reticulum membrane] <-> phosphatidyl-L-serine (1-18:0, 2-16:1) [cell envelope] | several | - | NEO1 [YIL048W] | -
phosphatidyl-L-serine (1-18:1, 2-16:1) transport, ER membrane-cell envelope | phosphatidyl-L-serine (1-18:1, 2-16:1) [endoplasmic reticulum membrane] <-> phosphatidyl-L-serine (1-18:1, 2-16:1) [cell envelope] | several | - | NEO1 [YIL048W] | -
phosphatidyl-L-serine (1-16:0, 2-18:1) transport, ER membrane-cell envelope | phosphatidyl-L-serine (1-16:0, 2-18:1) [endoplasmic reticulum membrane] <-> phosphatidyl-L-serine (1-16:0, 2-18:1) [cell envelope] | several | - | NEO1 [YIL048W] | -
phosphatidyl-L-serine (1-16:1, 2-18:1) transport, ER membrane-cell envelope | phosphatidyl-L-serine (1-16:1, 2-18:1) [endoplasmic reticulum membrane] <-> phosphatidyl-L-serine (1-16:1, 2-18:1) [cell envelope] | several | - | NEO1 [YIL048W] | -
phosphatidyl-L-serine (1-18:0, 2-18:1) transport, ER membrane-cell envelope | phosphatidyl-L-serine (1-18:0, 2-18:1) [endoplasmic reticulum membrane] <-> phosphatidyl-L-serine (1-18:0, 2-18:1) [cell envelope] | several | - | NEO1 [YIL048W] | -
phosphatidyl-L-serine (1-18:1, 2-18:1) transport, ER membrane-cell envelope | phosphatidyl-L-serine (1-18:1, 2-18:1) [endoplasmic reticulum membrane] <-> phosphatidyl-L-serine (1-18:1, 2-18:1) [cell envelope] | several | - | NEO1 [YIL048W] | -
lignoceric acid transport, cell envelope-ER membrane | lignoceric acid [cell envelope] <-> lignoceric acid [endoplasmic reticulum membrane] | several | - | - | -
cerotic acid transport, cell envelope-ER membrane | cerotic acid [cell envelope] <-> cerotic acid [endoplasmic reticulum membrane] | several | - | - | -
phosphatidate (1-16:0, 2-16:1) transport, cell envelope-ER membrane | phosphatidate (1-16:0, 2-16:1) [cell envelope] <-> phosphatidate (1-16:0, 2-16:1) [endoplasmic reticulum membrane] | several | - | - | -
phosphatidate (1-16:1, 2-16:1) transport, cell envelope-ER membrane | phosphatidate (1-16:1, 2-16:1) [cell envelope] <-> phosphatidate (1-16:1, 2-16:1) [endoplasmic reticulum membrane] | several | - | - | -
phosphatidate (1-18:0, 2-16:1) transport, cell envelope-ER membrane | phosphatidate (1-18:0, 2-16:1) [cell envelope] <-> phosphatidate (1-18:0, 2-16:1) [endoplasmic reticulum membrane] | several | - | - | -
phosphatidate (1-18:1, 2-16:1) transport, cell envelope-ER membrane | phosphatidate (1-18:1, 2-16:1) [cell envelope] <-> phosphatidate (1-18:1, 2-16:1) [endoplasmic reticulum membrane] | several | - | - | -
phosphatidate (1-16:0, 2-18:1) transport, cell envelope-ER membrane | phosphatidate (1-16:0, 2-18:1) [cell envelope] <-> phosphatidate (1-16:0, 2-18:1) [endoplasmic reticulum membrane] | several | - | - | -
phosphatidate (1-16:1, 2-18:1) transport, cell envelope-ER membrane | phosphatidate (1-16:1, 2-18:1) [cell envelope] <-> phosphatidate (1-16:1, 2-18:1) [endoplasmic reticulum membrane] | several | - | - | -
phosphatidate (1-18:0, 2-18:1) transport, cell envelope-ER membrane | phosphatidate (1-18:0, 2-18:1) [cell envelope] <-> phosphatidate (1-18:0, 2-18:1) [endoplasmic reticulum membrane] | several | - | - | -
phosphatidate (1-18:1, 2-18:1) transport, cell envelope-ER membrane | phosphatidate (1-18:1, 2-18:1) [cell envelope] <-> phosphatidate (1-18:1, 2-18:1) [endoplasmic reticulum membrane] | several | - | - | -
1-phosphatidyl-1D-myo-inositol 4-phosphate (1-16:0, 2-16:1) transport, cell envelope-ER membrane | 1-phosphatidyl-1D-myo-inositol 4-phosphate (1-16:0, 2-16:1) [cell envelope] <-> 1-phosphatidyl-1D-myo-inositol 4-phosphate (1-16:0, 2-16:1) [endoplasmic reticulum membrane] | several | - | - | -
1-phosphatidyl-1D-myo-inositol 4-phosphate (1-16:1, 2-16:1) transport, cell envelope-ER membrane | 1-phosphatidyl-1D-myo-inositol 4-phosphate (1-16:1, 2-16:1) [cell envelope] <-> 1-phosphatidyl-1D-myo-inositol 4-phosphate (1-16:1, 2-16:1) [endoplasmic reticulum membrane] | several | - | - | -
1-phosphatidyl-1D-myo-inositol 4-phosphate (1-18:0, 2-16:1) transport, cell envelope-ER membrane | 1-phosphatidyl-1D-myo-inositol 4-phosphate (1-18:0, 2-16:1) [cell envelope] <-> 1-phosphatidyl-1D-myo-inositol 4-phosphate (1-18:0, 2-16:1) [endoplasmic reticulum membrane] | several | - | - | -
1-phosphatidyl-1D-myo-inositol 4-phosphate (1-18:1, 2-16:1) transport, cell envelope-ER membrane | 1-phosphatidyl-1D-myo-inositol 4-phosphate (1-18:1, 2-16:1) [cell envelope] <-> 1-phosphatidyl-1D-myo-inositol 4-phosphate (1-18:1, 2-16:1) [endoplasmic reticulum membrane] | several | - | - | -
1-phosphatidyl-1D-myo-inositol 4-phosphate (1-16:0, 2-18:1) transport, cell envelope-ER membrane | 1-phosphatidyl-1D-myo-inositol 4-phosphate (1-16:0, 2-18:1) [cell envelope] <-> 1-phosphatidyl-1D-myo-inositol 4-phosphate (1-16:0, 2-18:1) [endoplasmic reticulum membrane] | several | - | - | -
1-phosphatidyl-1D-myo-inositol 4-phosphate (1-16:1, 2-18:1) transport, cell envelope-ER membrane | 1-phosphatidyl-1D-myo-inositol 4-phosphate (1-16:1, 2-18:1) [cell envelope] <-> 1-phosphatidyl-1D-myo-inositol 4-phosphate (1-16:1, 2-18:1) [endoplasmic reticulum membrane] | several | - | - | -
1-phosphatidyl-1D-myo-inositol 4-phosphate (1-18:0, 2-18:1) transport, cell envelope-ER membrane | 1-phosphatidyl-1D-myo-inositol 4-phosphate (1-18:0, 2-18:1) [cell envelope] <-> 1-phosphatidyl-1D-myo-inositol 4-phosphate (1-18:0, 2-18:1) [endoplasmic reticulum membrane] | several | - | - | -
1-phosphatidyl-1D-myo-inositol 4-phosphate (1-18:1, 2-18:1) transport, cell envelope-ER membrane | 1-phosphatidyl-1D-myo-inositol 4-phosphate (1-18:1, 2-18:1) [cell envelope] <-> 1-phosphatidyl-1D-myo-inositol 4-phosphate (1-18:1, 2-18:1) [endoplasmic reticulum membrane] | several | - | - | -
1-phosphatidyl-1D-myo-inositol 4,5-bisphosphate (1-16:0, 2-16:1) transport, cell envelope-ER membrane | 1-phosphatidyl-1D-myo-inositol 4,5-bisphosphate (1-16:0, 2-16:1) [cell envelope] <-> 1-phosphatidyl-1D-myo-inositol 4,5-bisphosphate (1-16:0, 2-16:1) [endoplasmic reticulum membrane] | several | - | - | -
1-phosphatidyl-1D-myo-inositol 4,5-bisphosphate (1-16:1, 2-16:1) transport, cell envelope-ER membrane | 1-phosphatidyl-1D-myo-inositol 4,5-bisphosphate (1-16:1, 2-16:1) [cell envelope] <-> 1-phosphatidyl-1D-myo-inositol 4,5-bisphosphate (1-16:1, 2-16:1) [endoplasmic reticulum membrane] | several | - | - | -
1-phosphatidyl-1D-myo-inositol 4,5-bisphosphate (1-18:0, 2-16:1) transport, cell envelope-ER membrane | 1-phosphatidyl-1D-myo-inositol 4,5-bisphosphate (1-18:0, 2-16:1) [cell envelope] <-> 1-phosphatidyl-1D-myo-inositol 4,5-bisphosphate (1-18:0, 2-16:1) [endoplasmic reticulum membrane] | several | - | - | -
1-phosphatidyl-1D-myo-inositol 4,5-bisphosphate (1-18:1, 2-16:1) transport, cell envelope-ER membrane | 1-phosphatidyl-1D-myo-inositol 4,5-bisphosphate (1-18:1, 2-16:1) [cell envelope] <-> 1-phosphatidyl-1D-myo-inositol 4,5-bisphosphate (1-18:1, 2-16:1) [endoplasmic reticulum membrane] | several | - | - | -
1-phosphatidyl-1D-myo-inositol 4,5-bisphosphate (1-16:0, 2-18:1) transport, cell envelope-ER membrane | 1-phosphatidyl-1D-myo-inositol 4,5-bisphosphate (1-16:0, 2-18:1) [cell envelope] <-> 1-phosphatidyl-1D-myo-inositol 4,5-bisphosphate (1-16:0, 2-18:1) [endoplasmic reticulum membrane] | several | - | - | -
1-phosphatidyl-1D-myo-inositol 4,5-bisphosphate (1-16:1, 2-18:1) transport, cell envelope-ER membrane | 1-phosphatidyl-1D-myo-inositol 4,5-bisphosphate (1-16:1, 2-18:1) [cell envelope] <-> 1-phosphatidyl-1D-myo-inositol 4,5-bisphosphate (1-16:1, 2-18:1) [endoplasmic reticulum membrane] | several | - | - | -
1-phosphatidyl-1D-myo-inositol 4,5-bisphosphate (1-18:0, 2-18:1) transport, cell envelope-ER membrane | 1-phosphatidyl-1D-myo-inositol 4,5-bisphosphate (1-18:0, 2-18:1) [cell envelope] <-> 1-phosphatidyl-1D-myo-inositol 4,5-bisphosphate (1-18:0, 2-18:1) [endoplasmic reticulum membrane] | several | - | - | -
1-phosphatidyl-1D-myo-inositol 4,5-bisphosphate (1-18:1, 2-18:1) transport, cell envelope-ER membrane | 1-phosphatidyl-1D-myo-inositol 4,5-bisphosphate (1-18:1, 2-18:1) [cell envelope] <-> 1-phosphatidyl-1D-myo-inositol 4,5-bisphosphate (1-18:1, 2-18:1) [endoplasmic reticulum membrane] | several | - | - | -
zymosteryl palmitoleate transport, ER membrane-cell envelope | zymosteryl palmitoleate [endoplasmic reticulum membrane] <-> zymosteryl palmitoleate [cell envelope] | several | - | - | -
zymosteryl oleate transport, ER membrane-cell envelope | zymosteryl oleate [endoplasmic reticulum membrane] <-> zymosteryl oleate [cell envelope] | several | - | - | -

Subsystem: Transport [ce, erm]